Model Exported from COBRA Toolbox (hongzhonglu/yeast_GEM_multi_omics_analysis): Riboflavin metabolism
Organism: Saccharomyces cerevisiae S288C
11 reactions and 12 genes.

1. 3,4-dihydroxy-2-butanone-4-phosphate synthase
   D-ribulose 5-phosphate => 2-hydroxy-3-oxobutyl phosphate + formate + H+  (cytoplasm)
   Genes: RIB3

2. riboflavin synthase
   2-hydroxy-3-oxobutyl phosphate + 5-amino-6-(D-ribitylamino)uracil => 6,7-dimethyl-8-(1-D-ribityl)lumazine + H+ + 2 H2O + phosphate  (cytoplasm)
   Genes: RIB4
   Note: model.S(601,738) curated (PR #222)

3. riboflavin synthase
   2 6,7-dimethyl-8-(1-D-ribityl)lumazine + H+ => 5-amino-6-(D-ribitylamino)uracil + riboflavin  (cytoplasm)
   Genes: RIB5
   Note: model.S(601,739) curated (PR #222)

4. riboflavin-5-phosphate phosphohydrolase
   FMN + H2O <=> phosphate + riboflavin  (cytoplasm)
   Genes: DIA3
   Note: added after new annotation (PR #142)

5. acid phosphatase (secreted)
   FMN + H2O => phosphate + riboflavin  (cytoplasm)
   Genes: PHO5 or PHO11 or PHO3 or PHO12

6. FMN adenylyltransferase
   ATP + FMN + H+ => diphosphate + FAD  (cytoplasm)
   Genes: FAD1

7. GTP cyclohydrolase II
   GTP + 3 H2O => 2,5-diamino-4-hydroxy-6-(5-phosphoribosylamino)pyrimidine + diphosphate + formate + 2 H+  (cytoplasm)
   Genes: RIB1

8. 2,5-diamino-6-ribosylamino-4(3H)-pyrimidinone 5'-phosphate reductase (NADPH)
   2,5-diamino-4-hydroxy-6-(5-phosphoribosylamino)pyrimidine + H+ + NADPH => 2,5-diamino-6-(5-phosphono)ribitylamino-4(3H)-pyrimidinone + NADP(+)  (cytoplasm)
   Genes: RIB7

9. 2,5-diamino-6-ribitylamino-4(3H)-pyrimidinone 5'-phosphate deaminase
   2,5-diamino-6-(5-phosphono)ribitylamino-4(3H)-pyrimidinone + H+ + H2O => 5-amino-6-(5-phosphoribitylamino)uracil + ammonium  (cytoplasm)
   Genes: RIB2
   Note: KEGG ID curated (PR #220)

10. pyrimidine phosphatase
   5-amino-6-(5-phosphoribitylamino)uracil + H2O => 5-amino-6-(D-ribitylamino)uracil + phosphate  (cytoplasm)

11. FMN adenylyltransferase
   ATP + FMN + H+ => diphosphate + FAD  (cytoplasm)
   Genes: FAD1